One subsystem of SRR9274966.asm1 (Gibbons-Lab/2021_microbiome_course_data), a genome-scale metabolic model of an organism or community that the file does not name: 87 reactions and 1 gene.
The model file names no subsystems; reactions are grouped by the subsystem or pathway that their identifiers have in BiGG, VMH, KEGG or MetaCyc, so a group may be only a fragment of its pathway.

1. 3AMP transport via diffusion (extracellular to periplasm)
   3 AMP [extracellular space] <=> 3 AMP [periplasm]
   MetaNetX MNXR94857

2. 3CMP transport via diffusion (extracellular to periplasm)
   3 CMP [extracellular space] <=> 3 CMP [periplasm]
   MetaNetX MNXR94861

3. 3GMP transport via diffusion (extracellular to periplasm)
   Guanosine 3 phosphate [extracellular space] <=> Guanosine 3 phosphate [periplasm]
   MetaNetX MNXR94868

4. 3UMP transport via diffusion (extracellular to periplasm)
   3 UMP [extracellular space] <=> 3 UMP [periplasm]
   MetaNetX MNXR94983

5. 4-aminobutyrate transport via diffusion (extracellular to periplasm)
   4-Aminobutanoate [extracellular space] <=> 4-Aminobutanoate [periplasm]
   Rhea 35035, 35036; MetaNetX MNXR94993

6. N-Acetyl-D-glucosamine transport via diffusion (extracellular to periplasm)
   N-Acetyl-D-glucosamine [extracellular space] <=> N-Acetyl-D-glucosamine [periplasm]
   MetaNetX MNXR95252

7. Adenine transport via diffusion (extracellular to periplasm)
   Adenine [extracellular space] <=> Adenine [periplasm]
   MetaNetX MNXR95445

8. AEP transport via diffusion extracellular to periplasm
   2-Aminoethylphosphonate [extracellular space] <=> 2-Aminoethylphosphonate [periplasm]
   MetaNetX MNXR95499

9. L-alanine transport via diffusion (extracellular to periplasm)
   L-Alanine [extracellular space] <=> L-Alanine [periplasm]
   MetaNetX MNXR95706

10. AMP transport via diffusion (extracellular to periplasm)
   AMP [extracellular space] <=> AMP [periplasm]
   MetaNetX MNXR95830

11. GlcNAc-anhMurNAc transport via diffusion (extracellular to periplasm)
   N-Acetyl-D-glucosamine(anhydrous)N-Acetylmuramic acid [extracellular space] <=> N-Acetyl-D-glucosamine(anhydrous)N-Acetylmuramic acid [periplasm]
   MetaNetX MNXR95839

12. Arbutin transport via diffusion (extracellular to periplasm)
   Arbutin [extracellular space] => Arbutin [periplasm]
   Rhea 35023, 35024; MetaNetX MNXR95933

13. L-arginine transport via diffusion (extracellular to periplasm)
   L-Arginine [extracellular space] <=> L-Arginine [periplasm]
   Rhea 32143, 32144; MetaNetX MNXR95951

14. Arsenite transport via diffusion (extracellular to periplasm)
   Arsenite [extracellular space] <=> Arsenite [periplasm]
   MetaNetX MNXR96073

15. Beta-alanine transport via diffusion (extracellular to periplasm)
   Beta-Alanine [extracellular space] <=> Beta-Alanine [periplasm]
   MetaNetX MNXR95682

16. Cadmium (Cd+2) transport via diffusion (extracellular to periplasm)
   Cadmium [extracellular space] <=> Cadmium [periplasm]
   Rhea 28707, 28708; MetaNetX MNXR96499

17. Chitobiose transport via diffusion (extracellular to periplasm)
   N,N'-diacetylchitobiose [extracellular space] <=> N,N'-diacetylchitobiose [periplasm]
   MetaNetX MNXR138171

18. Citrate transport via diffusion (extracellular to periplasm)
   Citrate [extracellular space] <=> Citrate [periplasm]
   Rhea 33183, 33184; MetaNetX MNXR96756

19. Cellobiose transport transport via diffusion extracellular to periplasm
   Cellobiose [extracellular space] <=> Cellobiose [periplasm]
   MetaNetX MNXR96760

20. Chloride (Cl-1) transport via diffusion (extracellular to periplasm)
   Chloride [extracellular space] <=> Chloride [periplasm]
   Rhea 29823, 29824; MetaNetX MNXR96797

21. CMP transport via diffusion (extracellular to periplasm)
   CMP [extracellular space] <=> CMP [periplasm]
   MetaNetX MNXR96806

22. Chloramphenicol transport via diffusion (extracellular to periplasm)
   Chloramphenicol [extracellular space] <=> Chloramphenicol [periplasm]
   Rhea 35287, 35288; MetaNetX MNXR96808

23. CO2 transport via diffusion (extracellular to periplasm)
   CO2 [extracellular space] <=> CO2 [periplasm]
   Genes: none (spontaneous)
   MetaNetX MNXR96810

24. L-carnitine transport via diffusion (extracellular to periplasm)
   L-Carnitine [extracellular space] <=> L-Carnitine [periplasm]
   Rhea 34959, 34960; MetaNetX MNXR96906

25. Decanoate transport via diffusion (extracellular to periplasm)
   Decanoate (n-C10:0) [extracellular space] <=> Decanoate (n-C10:0) [periplasm]
   MetaNetX MNXR97181

26. D-serine transport via diffusion (extracellular to periplasm)
   D-Serine [extracellular space] <=> D-Serine [periplasm]
   Rhea 29455, 29456; MetaNetX MNXR97799

27. Ethanolamine transport via diffusion (extracellular)
   Ethanolamine [extracellular space] <=> Ethanolamine [periplasm]
   Rhea 32747, 32748; MetaNetX MNXR97974

28. Iron (II) transport via diffusion (extracellular to periplasm)
   Fe2+ [extracellular space] <=> Fe2+ [periplasm]
   Rhea 28486, 28487; MetaNetX MNXR99505

29. Iron (III) transport via diffusion (extracellular to periplasm)
   Iron (Fe3+) [extracellular space] <=> Iron (Fe3+) [periplasm]
   Rhea 34971, 34972; MetaNetX MNXR99522

30. D-glucose 1-phosphate transport via diffusion
   D-Glucose 1-phosphate [extracellular space] <=> D-Glucose 1-phosphate [periplasm]
   MetaNetX MNXR99849

31. Glycero-3-phosphocholine transport via diffusion (extracellular to periplasm)
   Sn-Glycero-3-phosphocholine [extracellular space] <=> Sn-Glycero-3-phosphocholine [periplasm]
   Rhea 32911, 32912; MetaNetX MNXR99874

32. Glycero-3-phosphoethanolamine transport via diffusion (extracellular to periplasm)
   Sn-Glycero-3-phosphoethanolamine [extracellular space] <=> Sn-Glycero-3-phosphoethanolamine [periplasm]
   MetaNetX MNXR99884

33. Glycero-3-phospho-1-inositol transport via diffusion (extracellular to periplasm)
   Sn-Glycero-3-phospho-1-inositol [extracellular space] <=> Sn-Glycero-3-phospho-1-inositol [periplasm]
   Rhea 32915, 32916; MetaNetX MNXR99888

34. Glycerophosphserine transport via diffusion (extracellular to periplasm)
   Glycerophosphoserine [extracellular space] <=> Glycerophosphoserine [periplasm]
   MetaNetX MNXR99893

35. D-galactose transport via diffusion (extracellular to periplasm)
   D-Galactose [extracellular space] <=> D-Galactose [periplasm]
   Rhea 34915, 34916; MetaNetX MNXR100025

36. L-glutamine transport via diffusion (extracellular to periplasm)
   L-Glutamine [extracellular space] <=> L-Glutamine [periplasm]
   MetaNetX MNXR100259

37. Glycine betaine transport via diffusion (extracellular to periplasm)
   Glycine betaine [extracellular space] <=> Glycine betaine [periplasm]
   Rhea 28943, 28944; MetaNetX MNXR100317

38. Glycerol-2-phosphate transport via diffusion (extracellular to periplasm)
   Glycerol 2-phosphate [extracellular space] <=> Glycerol 2-phosphate [periplasm]
   MetaNetX MNXR100319

39. GMP transport via diffusion (extracellular to periplasm)
   GMP [extracellular space] <=> GMP [periplasm]
   MetaNetX MNXR100386

40. Guanosine transport via diffusion (extracellular to periplasm)
   Guanosine [extracellular space] <=> Guanosine [periplasm]
   MetaNetX MNXR100433

41. H2O transport via diffusion (extracellular to periplasm)
   H2O [extracellular space] <=> H2O [periplasm]
   Genes: none (spontaneous)
   Rhea 29667, 29668; MetaNetX MNXR98641

42. L-histidine transport via diffusion (extracellular to periplasm)
   L-Histidine [extracellular space] <=> L-Histidine [periplasm]
   MetaNetX MNXR100649

43. L-homoserine transport via diffusion (extracellular to periplasm)
   L-Homoserine [extracellular space] <=> L-Homoserine [periplasm]
   MetaNetX MNXR100678

44. Hexanoate transport via diffusion (extracellular to periplasm)
   Hexanoate (n-C6:0) [extracellular space] <=> Hexanoate (n-C6:0) [periplasm]
   MetaNetX MNXR100750

45. Citrate transport via diffusion extracellular to periplasm
   Isocitrate [extracellular space] <=> Isocitrate [periplasm]
   MetaNetX MNXR100788

46. L-alanyl-L-glutamate transport via diffusion (extracellular to periplasm)
   L-alanine-L-glutamate [extracellular space] <=> L-alanine-L-glutamate [periplasm]
   Rhea 35135, 35136; MetaNetX MNXR101005

47. Lactose transport via diffusion (extracellular to periplasm)
   Lactose [extracellular space] <=> Lactose [periplasm]
   MetaNetX MNXR101027

48. L-lysine transport via diffusion (extracellular to periplasm)
   L-Lysine [extracellular space] <=> L-Lysine [periplasm]
   MetaNetX MNXR101269

49. Malate transport via diffusion (extracellular to periplasm)
   L-Malate [extracellular space] <=> L-Malate [periplasm]
   MetaNetX MNXR101367

50. D-mannose transport via diffusion (extracellular to periplasm)
   D-Mannose [extracellular space] <=> D-Mannose [periplasm]
   MetaNetX MNXR101402

51. Methanol transport via diffusion (extracellular to periplasm)
   Methanol [extracellular space] <=> Methanol [periplasm]
   Genes: none (spontaneous)
   Rhea 34871, 34872; MetaNetX MNXR101464

52. D-methionine transport via diffusion (extracellular to periplasm)
   D-Methionine [extracellular space] <=> D-Methionine [periplasm]
   Rhea 34911, 34912; MetaNetX MNXR101473

53. Magnesium (Mg+2) transport via diffusion (extracellular to periplasm)
   Magnesium [extracellular space] <=> Magnesium [periplasm]
   Rhea 29827, 29828; MetaNetX MNXR101507

54. S-methyl-L-methionine transport via diffusion (extracellular to periplasm)
   S-Methyl-L-methionine [extracellular space] <=> S-Methyl-L-methionine [periplasm]
   MetaNetX MNXR101659

55. Ammonia transport via diffusion (extracellular to periplasm)
   Ammonium [extracellular space] <=> Ammonium [periplasm]
   Genes: none (spontaneous)
   Rhea 28747, 28748; MetaNetX MNXR101950

56. Nickel transport via diffusion (extracellular to periplasm)
   Nickel [extracellular space] <=> Nickel [periplasm]
   Rhea 29831, 29832; MetaNetX MNXR101958

57. Nitrite transport via diffusion (extracellular to periplasm)
   Nitrite [extracellular space] <=> Nitrite [periplasm]
   Rhea 28983, 28984; MetaNetX MNXR101912

58. Nitrate transport via diffusion (extracellular to periplasm)
   Nitrate [extracellular space] <=> Nitrate [periplasm]
   Rhea 34923, 34924; MetaNetX MNXR101992

59. Oxygen transport via diffusion (extracellular to periplasm)
   O2 [extracellular space] <=> O2 [periplasm]
   Genes: none (spontaneous)
   MetaNetX MNXR102090

60. Octanoate transport via diffusion (extracellular to periplasm)
   Octanoate (n-C8:0) [extracellular space] <=> Octanoate (n-C8:0) [periplasm]
   Rhea 29759, 29760; MetaNetX MNXR99126

61. Ornithine transport via diffusion (extracellular to periplasm)
   Ornithine [extracellular space] <=> Ornithine [periplasm]
   MetaNetX MNXR102223

62. Phenethylacetaldehyde transport via diffusion (extracellular to periplasm)
   Phenylacetaldehyde [extracellular space] <=> Phenylacetaldehyde [periplasm]
   MetaNetX MNXR102312

63. Phenethylamine transport via diffusion (extracellular to periplasm)
   Phenethylamine [extracellular space] <=> Phenethylamine [periplasm]
   Rhea 29743, 29744; MetaNetX MNXR102462

64. L-phenylalanine transport via diffusion (extracellular to periplasm)
   L-Phenylalanine [extracellular space] <=> L-Phenylalanine [periplasm]
   Rhea 27950, 27951; MetaNetX MNXR102637

65. Propionate transport via diffusion
   Propionate (n-C3:0) [extracellular space] <=> Propionate (n-C3:0) [periplasm]
   MetaNetX MNXR103094

66. Phosphonate transport via diffusion (extracellular to periplasm)
   Phosphonate [extracellular space] <=> Phosphonate [periplasm]
   MetaNetX MNXR103151

67. L-proline transport via diffusion (extracellular to periplasm)
   L-Proline [extracellular space] <=> L-Proline [periplasm]
   MetaNetX MNXR103213

68. Phospho-L-serine transport via diffusion (extracellular to periplasm)
   O-Phospho-L-serine [extracellular space] <=> O-Phospho-L-serine [periplasm]
   MetaNetX MNXR103246

69. Putrescine transport via diffusion (extracellular to periplasm)
   Putrescine [extracellular space] <=> Putrescine [periplasm]
   MetaNetX MNXR103339

70. Ribose 5-phosphate transport via diffusion (extracellular to periplasm)
   Alpha-D-Ribose 5-phosphate [extracellular space] <=> Alpha-D-Ribose 5-phosphate [periplasm]
   MetaNetX MNXR103411

71. Raffinose transport transport via diffusion extracellular to periplasm
   Raffinose [extracellular space] <=> Raffinose [periplasm]
   MetaNetX MNXR103418

72. Selenate transport via diffusion (extracellular to periplasm)
   Selenate [extracellular space] <=> Selenate [periplasm]
   Rhea 34887, 34888; MetaNetX MNXR104327

73. Shikimate transport via diffusion (extracellular to periplasm)
   Shikimate [extracellular space] <=> Shikimate [periplasm]
   MetaNetX MNXR104394

74. Selenite transport via diffusion (extracellular to periplasm)
   Selenite [extracellular space] <=> Selenite [periplasm]
   Rhea 34891, 34892; MetaNetX MNXR104325

75. Sulfite transport via diffusion (extracellular to periplasm)
   Sulfite [extracellular space] <=> Sulfite [periplasm]
   MetaNetX MNXR104460

76. Sulfate transport via diffusion (extracellular to periplasm)
   Sulfate [extracellular space] <=> Sulfate [periplasm]
   Rhea 34983, 34984; MetaNetX MNXR104469

77. Sucrose transport transport via diffusion (extracellular to periplasm)
   Sucrose [extracellular space] <=> Sucrose [periplasm]
   MetaNetX MNXR104641

78. Sucrose transport via permease
   Sucrose [periplasm] => Sucrose [cytosol]
   Genes: k141_70_23
   MetaNetX MNXR104641

79. Tetrathionate transport via diffusion extracellular to periplasm
   Tetrathionate [extracellular space] <=> Tetrathionate [periplasm]
   MetaNetX MNXR104796

80. Phospho-L-threonine transport via diffusion (extracellular to periplasm)
   L-Threonine O-3-phosphate [extracellular space] <=> L-Threonine O-3-phosphate [periplasm]
   MetaNetX MNXR104845

81. Trehalose transport via diffusion (extracellular to periplasm)
   Trehalose [extracellular space] <=> Trehalose [periplasm]
   Rhea 17629, 17630; MetaNetX MNXR104933

82. L-tryptophan transport via diffusion (extracellular to periplasm)
   L-Tryptophan [extracellular space] <=> L-Tryptophan [periplasm]
   MetaNetX MNXR104949

83. L-tyrosine transport via diffusion (extracellular to periplasm)
   L-Tyrosine [extracellular space] <=> L-Tyrosine [periplasm]
   MetaNetX MNXR105002

84. UMP transport via diffusion (extracellular to periplasm)
   UMP [extracellular space] <=> UMP [periplasm]
   Rhea 27926, 27927; MetaNetX MNXR105127

85. Uric acid transport
   Urate [extracellular space] <=> Urate [periplasm]

86. Uracil transport via diffusion (extracellular to periplasm)
   Uracil [extracellular space] <=> Uracil [periplasm]
   Rhea 27318, 27319; MetaNetX MNXR105147

87. D-xylose transport via diffusion (extracellular to periplasm)
   D-Xylose [extracellular space] <=> D-Xylose [periplasm]
   MetaNetX MNXR105270

Subsystem: Transport, Outer Membrane Porin